Propanoate metabolism - Clostridium felsineum DSM 7320
KEGG pathway crw00640
Organism: Clostridium felsineum DSM 7320 (Prokaryotes > Bacteria > Clostridia > Clostridium)
The steps and any description are KEGG's general ones. This genome's genes are matched to them by orthology.
Class: Metabolism > Carbohydrate metabolism

Reactions:
* Propanoyl-CoA <=> Propenoyl-CoA. Electron-transferring flavoprotein + Propanoyl-CoA <=> Reduced electron-transferring flavoprotein + Propenoyl-CoA (R04432, EC 1.3.8.1). Catalysed by butyryl-CoA dehydrogenase: bcd_1 (CROST_034810), bcd_2 (CROST_034990).
* (Z)-But-2-ene-1,2,3-tricarboxylate <=> (2S,3R)-3-Hydroxybutane-1,2,3-tricarboxylate. (2S,3R)-3-Hydroxybutane-1,2,3-tricarboxylate <=> (Z)-But-2-ene-1,2,3-tricarboxylate + H2O (R04425, EC 4.2.1.99). Catalysed by aconitate hydratase A / 2-methylisocitrate dehydratase: leuC (CROST_015150).
* Propanoyl phosphate <=> Propanoyl-CoA. Propanoyl-CoA + Orthophosphate <=> Propanoyl phosphate + CoA (R00921, EC 2.3.1.8). Catalysed by phosphate acetyltransferase: pta_1 (CROST_023190).
* 2-Oxobutanoate <=> Propanoyl-CoA. 2-Oxobutanoate + CoA <=> Propanoyl-CoA + Formate (R06987, EC 2.3.1.54). Catalysed by formate C-acetyltransferase: pflB (CROST_015240).
* Propanoate <=> Propanoyl phosphate. ATP + Propanoate <=> ADP + Propanoyl phosphate (R01353, EC 2.7.2.1). Catalysed by acetate kinase: ackA (CROST_023200).
* beta-Alanine <=> 3-Oxopropanoate. beta-Alanine + 2-Oxoglutarate <=> 3-Oxopropanoate + L-Glutamate (R00908, EC 2.6.1.19). Catalysed by 4-aminobutyrate aminotransferase: gabT_1 (CROST_006440); 4-aminobutyrate aminotransferase / (S)-3-amino-2-methylpropionate transaminase / 5-aminovalerate transaminase: gabT_2 (CROST_028520).
* Acetyl-CoA => Malonyl-CoA. ATP + Acetyl-CoA + HCO3- <=> ADP + Orthophosphate + Malonyl-CoA (R00742, EC 6.4.1.2). Catalysed by acetyl-CoA carboxylase, biotin carboxylase subunit: cfiB (CROST_029170), accC (CROST_044710); acetyl-CoA carboxylase carboxyl transferase subunit alpha: accA_1 (CROST_029150), accA_2 (CROST_044690); acetyl-CoA carboxylase carboxyl transferase subunit beta: accD_1 (CROST_029140), accD_2 (CROST_044700); acetyl-CoA carboxylase biotin carboxyl carrier protein: accB_1 (CROST_029160), accB_2 (CROST_044730).
* 2-Hydroxybutanoic acid <=> 2-Oxobutanoate. 2-Hydroxybutanoic acid + NAD+ <=> 2-Oxobutanoate + NADH + H+ (R01000, EC 1.1.1.27). Catalysed by L-lactate dehydrogenase: ldh_1 (CROST_005470), ldh_2 (CROST_044520).
* Glycerone phosphate => Methylglyoxal. Glycerone phosphate <=> Methylglyoxal + Orthophosphate (R01016, EC 4.2.3.3). Catalysed by methylglyoxal synthase: mgsA (CROST_026440).
* Propane-1,2-diol <=> (S)-Lactaldehyde. Propane-1,2-diol + NAD+ <=> (S)-Lactaldehyde + NADH + H+ (R02257, EC 1.1.1.77). Catalysed by lactaldehyde reductase: fucO (CROST_031400).
* (S)-Lactaldehyde <=> Methylglyoxal. (S)-Lactaldehyde + NADP+ <=> Methylglyoxal + NADPH + H+ (R02260, EC 1.1.1.283). Catalysed by methylglyoxal/glyoxal reductase: yvgN (CROST_024590).
